Mada106 (Talon-Jost/SynCom): 4-amino-2-methyl-5-diphosphomethylpyrimidine biosynthesis
Organism: an organism or community that the file does not name
3 reactions and 2 genes.

1. 4-amino-2-methyl-5-phosphomethylpyrimidine synthetase, EC 4.1.99.17
   H2O + NAD + AIR -> 4 H+ + NADH + 2 Formate + 4-Amino-5-phosphomethyl-2-methylpyrimidine  (cytosol)
   Genes: gnl_DSMZ_unitig_0_quiver_consensus_632832_634430

2. ATP:4-amino-2-methyl-5-phosphomethylpyrimidine phosphotransferase, EC 2.7.4.7
   H+ + ATP + 4-Amino-5-phosphomethyl-2-methylpyrimidine <-> ADP + 4-Amino-2-methyl-5-diphosphomethylpyrimidine  (cytosol)
   Genes: gnl_DSMZ_unitig_0_quiver_consensus_632538_631762

3. thiC (gene name), EC 4.1.99.17
   S-Adenosyl-L-methionine + AIR -> 2 H+ + Formate + L-Methionine + 4-Amino-5-phosphomethyl-2-methylpyrimidine + 5'-Deoxyadenosine + CO  (cytosol)
   Genes: gnl_DSMZ_unitig_0_quiver_consensus_632832_634430